One subsystem of AGORA2 Enterococcus faecalis SF24413, a genome-scale metabolic model of Enterococcus faecalis SF24413, version 2.01: 14 reactions and 18 genes.

- 5-Deoxyadenosine + H2O -> 5-deoxyribose + Adenine in the cytosol. 5-deoxyadenosine nuclosidase, no gene assigned.
- S-Adenosyl-L-methionine + H+ -> S-Adenosylmethioninamine + CO2 in the cytosol. Adenosylmethionine Decarboxylase (EC 4.1.1.50), no gene assigned.
- agmatinium(2+) + H2O -> N-Carbamoylputrescine + Ammonium in the cytosol. Agmantine deiminase (EC 3.5.3.12), encoded by UCC_RS05980.
- L-arginine + H2O -> L-citrulline + Ammonium in the cytosol. Arginine deiminase (EC 3.5.3.6), encoded by UCC_RS18465.
- ATP + CO2 + Ammonium <-> ADP + Carbamoyl phosphate + 2 H+ in the cytosol. Carbamate kinase (EC 2.7.2.2), encoded by UCC_RS05985 or UCC_RS18475 or UCC_RS13875 or UCC_RS04385.
- 2-Oxoglutarate + erythro-4-hydroxy-L-glutamate(1-) -> 4-hydroxy-2-oxoglutarate(2-) + L-glutamate in the cytosol. L-Erythro-4-Hydroxyglutamate:2-Oxoglutarate Aminotransferase (EC 2.6.1.1), encoded by UCC_RS06750 or UCC_RS13065.
- 4-hydroxy-2-oxoglutarate(2-) <-> glyoxylate + Pyruvate in the cytosol. 2-dehydro-3-deoxy-phosphogluconate aldolase (EC 4.1.2.14), encoded by (UCC_RS04570 or UCC_RS12575 or UCC_RS17085) and (UCC_RS17085 or UCC_RS12575 or UCC_RS04570).
- ATP + L-glutamate -> ADP + L-Glutamate 5-phosphate in the cytosol. glutamate 5-kinase (EC 2.7.2.11), encoded by 1158619.3.91.peg.
- L-Glutamate 5-phosphate + H+ + NADPH <-> L-Glutamate 5-semialdehyde + NADP+ + phosphate in the cytosol. Glutamate-5-semialdehyde dehydrogenase, reversible (EC 1.2.1.41), encoded by 1158619.3.90.peg.
- N(2)-acetyl-L-ornithine + L-glutamate <-> N-acetyl-L-glutamate(2-) + Ornithine in the cytosol. ornithine transacetylase (EC 2.3.1.35), encoded by 1158619.3.2326_17.peg or 1158619.3.3006_17.peg.
- 2-Oxoglutarate + Ornithine -> L-Glutamate 5-semialdehyde + L-glutamate in the cytosol. ornithine transaminase (EC 2.6.1.13), no gene assigned.
- 5-Methylthioadenosine + H2O -> 5-Methylthio-D-ribose + Adenine in the cytosol. methylthioadenosine nucleosidase (EC 3.2.2.16), encoded by UCC_RS14960 and UCC_RS14960.
- NADP+ + L-proline <-> 1-Pyrroline-5-carboxylate + 2 H+ + NADPH in the cytosol. L-ProlineNADP+ 5-oxidoreductase (EC 1.5.1.2), encoded by UCC_RS07085 or UCC_RS13295.
- NAD+ + L-proline -> 1-Pyrroline-5-carboxylate + 2 H+ + NADH in the cytosol. L-ProlineNAD+ 5-Oxidoreductase (EC 1.5.1.2, 1.5.99.8), encoded by UCC_RS07085 or UCC_RS13295.

Subsystem: Arginine and proline metabolism